# Nicotinate and nicotinamide metabolism - Bacillus cereus FT9
KEGG pathway bcef00760
Organism: Bacillus cereus FT9 (Prokaryotes > Bacteria > Bacilli > Bacillus)
Derived from the reference map by orthology, which does not show that the pathway is active here.
Class: Metabolism > Metabolism of cofactors and vitamins

NAD biosynthesis, aspartate => quinolinate => NAD (module M00115, partly present)
1) L-Aspartate => Iminoaspartate. L-Aspartate + Oxygen <=> Iminoaspartate + Hydrogen peroxide (R00481, EC 1.4.3.16). Catalysed by L-aspartate oxidase: BcrFT9_03490.
2) Iminoaspartate => Quinolinate. Quinolinate + 2 H2O + Orthophosphate <=> Iminoaspartate + Glycerone phosphate (R04292, EC 2.5.1.72). Catalysed by quinolinate synthase: BcrFT9_03488.
3) Quinolinate => Nicotinate D-ribonucleotide. Nicotinate D-ribonucleotide + Diphosphate + CO2 <=> Quinolinate + 5-Phospho-alpha-D-ribose 1-diphosphate (R03348, EC 2.4.2.19). Catalysed by nicotinate-nucleotide pyrophosphorylase (carboxylating): BcrFT9_03489.
4) Nicotinate D-ribonucleotide <=> Deamino-NAD+. Reaction R03005. No gene is listed for this step.
5) Deamino-NAD+ => NAD+. ATP + Deamino-NAD+ + Ammonia <=> AMP + Diphosphate + NAD+ (R00189, EC 6.3.1.5). Catalysed by NAD+ synthase: BcrFT9_01631.

Further reactions
  Succinate semialdehyde => Succinate. Succinate semialdehyde + NAD+ + H2O <=> Succinate + NADH + H+ (R00713, EC 1.2.1.16). Catalysed by succinate-semialdehyde dehydrogenase / glutarate-semialdehyde dehydrogenase: BcrFT9_00328.
  Succinate semialdehyde => Succinate. Succinate semialdehyde + NADP+ + H2O <=> Succinate + NADPH + H+ (R00714, EC 1.2.1.16, 1.2.1.79). Catalysed by succinate-semialdehyde dehydrogenase / glutarate-semialdehyde dehydrogenase: BcrFT9_00328.
  Nicotinate D-ribonucleotide <=> Nicotinate. Nicotinate D-ribonucleotide + Diphosphate + ADP + Orthophosphate <=> Nicotinate + 5-Phospho-alpha-D-ribose 1-diphosphate + ATP + H2O + H+ (R01724, EC 6.3.4.21). Catalysed by nicotinate phosphoribosyltransferase: BcrFT9_03723, BcrFT9_00562.
  Nicotinate D-ribonucleotide => Nicotinate D-ribonucleoside. Nicotinate D-ribonucleotide + H2O <=> Nicotinate D-ribonucleoside + Orthophosphate (R03346, EC 3.1.3.5). Catalysed by 5'-nucleotidase: BcrFT9_03970.
  Nicotinate D-ribonucleoside <=> Nicotinate. Nicotinate D-ribonucleoside + Orthophosphate <=> Nicotinate + alpha-D-Ribose 1-phosphate + H+ (R02295, EC 2.4.2.1). Catalysed by purine-nucleoside phosphorylase: BcrFT9_03195; purine-nucleoside phosphorylase: BcrFT9_01242.
  NAD+ => NADP+. ATP + NAD+ <=> ADP + NADP+ (R00104, EC 2.7.1.23). Catalysed by NAD+ kinase: BcrFT9_03681, BcrFT9_01034.
  NAD+ => Nicotinamide. NAD+ + Histone N6-acetyl-L-lysine + H2O <=> Nicotinamide + Histone-L-lysine + O-Acetyl-ADP-ribose + H+ (R10633, EC 2.3.1.286). Catalysed by NAD-dependent protein deacetylase/lipoamidase: BcrFT9_02409.
  NAD+ => Nicotinamide. NAD+ + Protein N6-acetyl-L-lysine + H2O <=> Nicotinamide + Protein lysine + O-Acetyl-ADP-ribose + H+ (R10634, EC 2.3.1.286). Catalysed by NAD-dependent protein deacetylase/lipoamidase: BcrFT9_02409.
  Nicotinamide D-ribonucleotide => Nicotinamide-beta-riboside. Nicotinamide D-ribonucleotide + H2O <=> Nicotinamide-beta-riboside + Orthophosphate (R02323, EC 3.1.3.5). Catalysed by 5'-nucleotidase: BcrFT9_03970.
  Nicotinamide-beta-riboside <=> Nicotinamide. Nicotinamide-beta-riboside + Orthophosphate <=> Nicotinamide + alpha-D-Ribose 1-phosphate (R02294, EC 2.4.2.1). Catalysed by purine-nucleoside phosphorylase: BcrFT9_03195; purine-nucleoside phosphorylase: BcrFT9_01242.
